Cardiolipin Biosynthesis CL(a-13:0/i-19:0/i-20:0/a-13:0)[rac] (SMP0524212)

Organism: Mus musculus
Category: Metabolite Pathway / Metabolic

Description:
Cardiolipin (CL) is an important component of the inner mitochondrial membrane where it constitutes about 20% of the total lipid composition. It is essential for the optimal function of numerous enzymes that are involved in mitochondrial energy metabolism (Wikipedia). Cardiolipin biosynthesis occurs mainly in the mitochondria, but there also exists an alternative synthesis route for CDP-diacylglycerol that takes place in the endoplasmic reticulum. This second route may supplement this pathway. All membrane-localized enzymes are coloured dark green in the image. First, dihydroxyacetone phosphate (or glycerone phosphate) from glycolysis is used by the cytosolic enzyme glycerol-3-phosphate dehydrogenase [NAD(+)] to synthesize sn-glycerol 3-phosphate. Second, the mitochondrial outer membrane enzyme glycerol-3-phosphate acyltransferase esterifies an acyl-group to the sn-1 position of sn-glycerol 3-phosphate to form 1-acyl-sn-glycerol 3-phosphate (lysophosphatidic acid or LPA). Third, the enzyme 1-acyl-sn-glycerol-3-phosphate acyltransferase converts LPA into phosphatidic acid (PA or 1,2-diacyl-sn-glycerol 3-phosphate) by esterifying an acyl-group to the sn-2 position of the glycerol backbone. PA is then transferred to the inner mitochondrial membrane to continue cardiolipin synthesis. Fourth, magnesium-dependent phosphatidate cytidylyltransferase catalyzes the conversion of PA into CDP-diacylglycerol. Fifth, CDP-diacylglycerol--glycerol-3-phosphate 3-phosphatidyltransferase synthesizes phosphatidylglycerophosphate (PGP). Sixth, phosphatidylglycerophosphatase and protein-tyrosine phosphatase dephosphorylates PGP to form phosphatidylglycerol (PG). Last, cardiolipin synthase catalyzes the synthesis of cardiolipin by transferring a phosphatidyl group from a second CDP-diacylglycerol to PG. It requires a divalent metal cation cofactor.

Proteins:
Glycerol-3-phosphate dehydrogenase [NAD(+)], cytoplasmic (Gpd1, P13707); Glycerol-3-phosphate dehydrogenase [NAD(+)], cytoplasmic (Gpd1, Q5DTS5); 1-Acyl-sn-glycerol-3-phosphate acyltransferase epsilon (Agpat5, Q9D1E8); 1-acyl-sn-glycerol-3-phosphate acyltransferase epsilon (Agpat5, Q8CGN6); Phosphatidate cytidylyltransferase 2 (Cds2, Q99L43); Phosphatidate cytidylyltransferase 2 (Cds2, Q6NSU1); CDP-diacylglycerol--glycerol-3-phosphate 3-phosphatidyltransferase, mitochondrial (Pgs1, Q8BHF7); CDP-diacylglycerol--glycerol-3-phosphate 3-phosphatidyltransferase, mitochondrial (Pgs1, Q8R4R7); Phosphatidylglycerophosphatase and protein-tyrosine phosphatase 1 (Ptpmt1, Q66GT5); Phosphatidylglycerophosphatase and protein-tyrosine phosphatase 1 (Ptpmt1, Q9D622); Glycerol-3-phosphate acyltransferase; Cardiolipin synthase

Genes in the diagram:
Gpam, Crls1

Metabolites:
Anteisotridecanoyl-CoA; CDP-DG(a-13:0/i-19:0); CDP-DG(i-20:0/a-13:0); Coenzyme A; Cytidine monophosphate; Cytidine triphosphate; Dihydroxyacetone phosphate; Glycerol 3-phosphate; Hydrogen Ion; Isononadecanoyl-CoA; LysoPA(a-13:0/0:0); NAD; NADH; PA(a-13:0/i-19:0); PG(16:0/16:0); PGP(a-13:0/i-19:0); Phosphate; Pyrophosphate; Water

Reactions among these elements:
1. Dihydroxyacetone phosphate + NADH => Glycerol 3-phosphate + NAD; enzyme: Glycerol-3-phosphate dehydrogenase [NAD(+)], cytoplasmic (Gpd1)
2. Anteisotridecanoyl-CoA + Glycerol 3-phosphate => Coenzyme A + LysoPA(a-13:0/0:0); enzyme: Glycerol-3-phosphate acyltransferase
3. LysoPA(a-13:0/0:0) + Isononadecanoyl-CoA => PA(a-13:0/i-19:0) + Coenzyme A; enzyme: 1-Acyl-sn-glycerol-3-phosphate acyltransferase epsilon
4. Cytidine triphosphate + PA(a-13:0/i-19:0) => Pyrophosphate + CDP-DG(a-13:0/i-19:0); enzyme: Phosphatidate cytidylyltransferase 2
5. CDP-DG(a-13:0/i-19:0) + Glycerol 3-phosphate => PGP(a-13:0/i-19:0) + Cytidine monophosphate; enzyme: CDP-diacylglycerol--glycerol-3-phosphate 3-phosphatidyltransferase, mitochondrial

References:
PMID 3027100, PMID 3755721, PMID 3015943, PMID 1721057, PMID 16682971, PMID 16141072